One subsystem of 1538295.0 (lanl/friendlyNets), a genome-scale metabolic model of Aquabacterium sp. NJ1: 19 reactions and 25 genes.
The model file names no subsystems; reactions are grouped by the subsystem or pathway that their identifiers have in BiGG, VMH, KEGG or MetaCyc, so a group may be only a fragment of its pathway.

- (S)-3-Hydroxyhexadecanoyl-CoA + NAD <-> 3-Oxopalmitoyl-CoA + NADH + H+ in the cytosol. (S)-3-Hydroxyhexadecanoyl-CoA:NAD+ oxidoreductase (EC 1.1.1.211, 1.1.1.35), encoded by KGM40742.1.
- Acetyl-CoA + Myristoyl-CoA <-> CoA + 3-Oxopalmitoyl-CoA in the cytosol. myristoyl-CoA:acetylCoA C-myristoyltransferase (EC 2.3.1.155, 2.3.1.16), encoded by KGM40743.1 or KGM39090.1 or KGM40168.1 or KGM38973.1 or KGM40030.1 or KGM41425.1 or KGM40251.1 or KGM41955.1 or KGM42239.1 or KGM39715.1.
- Hexanoyl-CoA + Acetyl-CoA <-> 3-Oxooctanoyl-CoA + CoA in the cytosol. Hexanoyl-CoA:acetyl-CoA C-acyltransferase (EC 2.3.1.16), encoded by KGM40743.1 or KGM39090.1 or KGM40168.1 or KGM38973.1 or KGM40030.1 or KGM41425.1 or KGM40251.1 or KGM41955.1 or KGM42239.1 or KGM39715.1.
- NAD + (S)-Hydroxyoctanoyl-CoA <-> NADH + H+ + 3-Oxooctanoyl-CoA in the cytosol. (S)-Hydroxyoctanoyl-CoA:NAD+ oxidoreductase (EC 1.1.1.211, 1.1.1.35), encoded by KGM40742.1.
- (S)-Hydroxydecanoyl-CoA <-> (2E)-Decenoyl-CoA + H2O in the cytosol. (S)-Hydroxydecanoyl-CoA hydro-lyase (EC 4.2.1.17, 4.2.1.74), encoded by KGM41468.1 or KGM39549.1 or KGM41257.1 or KGM39548.1 or KGM40914.1 or KGM40746.1 or KGM40029.1 or KGM40790.1.
- (S)-3-Hydroxydodecanoyl-CoA <-> H2O + (2E)-Dodecenoyl-CoA in the cytosol. (S)-3-Hydroxydodecanoyl-CoA hydro-lyase (EC 4.2.1.17, 4.2.1.74), encoded by KGM41468.1 or KGM39549.1 or KGM41257.1 or KGM39548.1 or KGM40914.1 or KGM40746.1 or KGM40029.1 or KGM40790.1.
- (S)-3-Hydroxytetradecanoyl-CoA + NAD <-> 3-Oxotetradecanoyl-CoA + NADH + H+ in the cytosol. (S)-3-Hydroxytetradecanoyl-CoA:NAD+ oxidoreductase (EC 1.1.1.211, 1.1.1.35), encoded by KGM40742.1.
- Acetyl-CoA + Lauroyl-CoA <-> CoA + 3-Oxotetradecanoyl-CoA in the cytosol. Lauroyl-CoA:acetyl-CoA C-acyltransferase (EC 2.3.1.16), encoded by KGM39090.1 or KGM40168.1 or KGM38973.1 or KGM40030.1 or KGM41425.1 or KGM40251.1 or KGM41955.1 or KGM42239.1 or KGM39090.1 or KGM40168.1 or KGM38973.1 or KGM40030.1 or KGM41425.1 or KGM40251.1 or KGM41955.1 or KGM42239.1 or KGM39715.1.
- (S)-3-Hydroxyhexadecanoyl-CoA <-> (2E)-Hexadecenoyl-CoA + H2O in the cytosol. (S)-3-Hydroxyhexadecanoyl-CoA hydro-lyase (EC 4.2.1.17, 4.2.1.74), encoded by KGM41468.1 or KGM39549.1 or KGM41257.1 or KGM39548.1 or KGM40914.1 or KGM40746.1 or KGM40029.1 or KGM40790.1.
- NAD + (S)-Hydroxydecanoyl-CoA <-> 3-Oxodecanoyl-CoA + NADH + H+ in the cytosol. (S)-Hydroxydecanoyl-CoA:NAD+ oxidoreductase (EC 1.1.1.211, 1.1.1.35), encoded by KGM40742.1.
- Acetyl-CoA + Octanoyl-CoA <-> CoA + 3-Oxodecanoyl-CoA in the cytosol. Octanoyl-CoA:acetyl-CoA C-acyltransferase (EC 2.3.1.16), encoded by KGM40743.1 or KGM39715.1 or KGM39090.1 or KGM40168.1 or KGM38973.1 or KGM40030.1 or KGM41425.1 or KGM40251.1 or KGM41955.1 or KGM42239.1 or KGM39090.1 or KGM40168.1 or KGM38973.1 or KGM40030.1 or KGM41425.1 or KGM40251.1 or KGM41955.1 or KGM42239.1.
- (S)-Hydroxyoctanoyl-CoA <-> H2O + (2E)-Octenoyl-CoA in the cytosol. (S)-Hydroxyoctanoyl-CoA hydro-lyase (EC 4.2.1.17, 4.2.1.74), encoded by KGM41468.1 or KGM39549.1 or KGM41257.1 or KGM39548.1 or KGM40914.1 or KGM40746.1 or KGM40029.1 or KGM40790.1.
- Acetyl-CoA + Decanoyl-CoA <-> 3-Oxododecanoyl-CoA + CoA in the cytosol. Decanoyl-CoA:acetyl-CoA C-acyltransferase (EC 2.3.1.16), encoded by KGM40743.1 or KGM39090.1 or KGM40168.1 or KGM38973.1 or KGM40030.1 or KGM41425.1 or KGM40251.1 or KGM41955.1 or KGM42239.1 or KGM39715.1 or KGM39090.1 or KGM40168.1 or KGM38973.1 or KGM40030.1 or KGM41425.1 or KGM40251.1 or KGM41955.1 or KGM42239.1.
- NAD + (S)-3-Hydroxydodecanoyl-CoA <-> NADH + H+ + 3-Oxododecanoyl-CoA in the cytosol. (S)-3-Hydroxydodecanoyl-CoA:NAD+ oxidoreductase (EC 1.1.1.211, 1.1.1.35), encoded by KGM40742.1.
- (S)-Hydroxyhexanoyl-CoA + NAD <-> 3-Oxohexanoyl-CoA + NADH + H+ in the cytosol. (S)-Hydroxyhexanoyl-CoA:NAD+ oxidoreductase (EC 1.1.1.211, 1.1.1.35), encoded by KGM40199.1 or KGM40824.1 or KGM39549.1 or KGM40029.1 or KGM40467.1 or KGM40250.1 or KGM40742.1.
- Acetyl-CoA + Butyryl-CoA <-> CoA + 3-Oxohexanoyl-CoA in the cytosol. butanoyl-CoA:acetyl-CoA C-butanoyltransferase (EC 2.3.1.16, 2.3.1.9), encoded by KGM40168.1 or KGM41484.1 or KGM38973.1 or KGM40030.1 or KGM41425.1 or KGM40251.1 or KGM41955.1 or KGM42239.1 or KGM40743.1 or KGM39715.1 or KGM39090.1 or KGM40168.1 or KGM38973.1 or KGM40030.1 or KGM41425.1 or KGM40251.1 or KGM41955.1 or KGM42239.1.
- H2O + Palmitoyl-CoA -> CoA + H+ + Palmitate in the cytosol. Palmitoyl-CoA hydrolase (EC 3.1.2.2, 3.1.2.22), encoded by KGM40157.1.
- (S)-3-Hydroxytetradecanoyl-CoA <-> H2O + (2E)-Tetradecenoyl-CoA in the cytosol. (S)-3-Hydroxytetradecanoyl-CoA hydro-lyase (EC 4.2.1.17, 4.2.1.74), encoded by KGM41468.1 or KGM39549.1 or KGM41257.1 or KGM39548.1 or KGM40914.1 or KGM40746.1 or KGM40029.1 or KGM40790.1.
- (S)-Hydroxyhexanoyl-CoA <-> H2O + (2E)-Hexenoyl-CoA in the cytosol. (S)-Hydroxyhexanoyl-CoA hydro-lyase (EC 4.2.1.-, 4.2.1.17, 4.2.1.74), encoded by KGM41468.1 or KGM39549.1 or KGM41257.1 or KGM39548.1 or KGM40914.1 or KGM40746.1 or KGM40029.1 or KGM40790.1.

Genes: KGM40742.1, KGM40743.1, KGM39090.1, KGM40168.1, KGM38973.1, KGM40030.1, KGM41425.1, KGM40251.1, KGM41955.1, KGM42239.1, KGM39715.1, KGM41468.1, KGM39549.1, KGM41257.1, KGM39548.1, KGM40914.1, KGM40746.1, KGM40029.1, KGM40790.1, KGM40199.1, KGM40824.1, KGM40467.1, KGM40250.1, KGM40157.1, KGM41484.1

Subsystem: Fatty acid elongation